Glutamate metabolism in an organism or community that the file does not name
Subsystem of Halomonas_M9 (EnuhBlaise/Halomonas-elongata-Genome-Scale-Model), a genome-scale metabolic model of an organism or community that the file does not name. It holds 6 reactions and 11 genes.
The model file names no subsystems; reactions are grouped by the subsystem or pathway that their identifiers have in BiGG, VMH, KEGG or MetaCyc, so a group may be only a fragment of its pathway.

- L-Glutamine + H2O => L-Glutamate + Ammonium in the periplasm. Glutaminase (EC 6.3.5.5), encoded by fig_6666666_879901_peg_377.
- ATP + L-Glutamate + Ammonium => ADP + L-Glutamine + H+ + Phosphate in the cytosol. Glutamine synthetase (EC 6.3.1.2), encoded by fig_6666666_879901_peg_1225 or fig_6666666_879901_peg_3690 or fig_6666666_879901_peg_3702 or fig_6666666_879901_peg_818.
- 2-Oxoglutarate + L-Glutamine + H+ + NADH => 2 L-Glutamate + NAD+ in the cytosol. Glutamate synthase  NADH2 (EC 1.4.1.14), encoded by fig_6666666_879901_peg_2105.
- L-Glutamate + H+ => 4-Aminobutanoate + CO2 in the cytosol. Glutamate Decarboxylase (EC 4.1.1.15), encoded by fig_6666666_879901_peg_3336.
- L-Glutamate + H2O + NAD+ => 2-Oxoglutarate + H+ + NADH + Ammonium in the cytosol. Glutamate dehydrogenase  NAD (EC 1.4.1.4), encoded by fig_6666666_879901_peg_2175 or fig_6666666_879901_peg_3602.
- 2-Oxoglutarate + L-Glutamine + H+ + NADPH => 2 L-Glutamate + NADP+ in the cytosol. Glutamate synthase (NADPH) (EC 1.4.1.13), encoded by fig_6666666_879901_peg_2462 and fig_6666666_879901_peg_2463.